One subsystem of filtered-Reactions.tbl (DriesClose/Validation-PaRMMoSaHN), a genome-scale metabolic model of an organism or community that the file does not name: 19 reactions and 2 genes.

- CoA + 3-Oxoadipyl-CoA => Acetyl-CoA + Succinyl-CoA in the cytosol. Succinyl-CoA:acetyl-CoA C-acyltransferase (EC 2.3.1.9, 2.3.1.16), encoded by MAHDIM_08525 or MAHDIM_10125.
- Acetyl-CoA + Propionyl-CoA <=> CoA + 2-Methylacetoacetyl-CoA in the cytosol. acetyl-CoA:propanoyl-CoA 2-C-acetyltransferase (EC 2.3.1.9, 2.3.1.16), encoded by MAHDIM_08525 or MAHDIM_10125.
- Acetyl-CoA + Butyryl-CoA <=> CoA + 3-Oxohexanoyl-CoA in the cytosol. butanoyl-CoA:acetyl-CoA C-butanoyltransferase (EC 2.3.1.9, 2.3.1.16), encoded by MAHDIM_08525 or MAHDIM_10125.
- Acetyl-CoA + Octanoyl-CoA <=> CoA + 3-Oxodecanoyl-CoA in the cytosol. Octanoyl-CoA:acetyl-CoA C-acyltransferase (EC 2.3.1.9, 2.3.1.16), encoded by MAHDIM_08525 or MAHDIM_10125.
- Acetyl-CoA + Myristoyl-CoA <=> CoA + 3-Oxopalmitoyl-CoA in the cytosol. myristoyl-CoA:acetylCoA C-myristoyltransferase (EC 2.3.1.9, 2.3.1.16), encoded by MAHDIM_08525 or MAHDIM_10125.
- Acetyl-CoA + Decanoyl-CoA <=> CoA + 3-Oxododecanoyl-CoA in the cytosol. Decanoyl-CoA:acetyl-CoA C-acyltransferase (EC 2.3.1.9, 2.3.1.16), encoded by MAHDIM_08525 or MAHDIM_10125.
- Acetyl-CoA + Hexanoyl-CoA <=> CoA + 3-Oxooctanoyl-CoA in the cytosol. Hexanoyl-CoA:acetyl-CoA C-acyltransferase (EC 2.3.1.9, 2.3.1.16), encoded by MAHDIM_08525 or MAHDIM_10125.
- CoA + Benzoyl acetyl-CoA <=> H+ + Acetyl-CoA + Benzoyl-CoA in the cytosol. rxn03796 (EC 2.3.1.9, 2.3.1.16), encoded by MAHDIM_08525 or MAHDIM_10125.
- Acetyl-CoA + Acyl-CoA <=> CoA + 3-Oxoacyl-CoA in the cytosol. Acyl-CoA:acetyl-CoA C-acyltransferase (EC 2.3.1.9, 2.3.1.16), encoded by MAHDIM_08525 or MAHDIM_10125.
- Acetyl-CoA + Lauroyl-CoA <=> CoA + 3-Oxotetradecanoyl-CoA in the cytosol. Lauroyl-CoA:acetyl-CoA C-acyltransferase (EC 2.3.1.9, 2.3.1.16), encoded by MAHDIM_08525 or MAHDIM_10125.
- Acetyl-CoA + OPC6-CoA <=> CoA + 3-Oxo-OPC8-CoA in the cytosol. rxn07681 (EC 2.3.1.9, 2.3.1.16), encoded by MAHDIM_08525 or MAHDIM_10125.
- Acetyl-CoA + OPC4-CoA <=> CoA + 3-Oxo-OPC6-CoA in the cytosol. rxn07685 (EC 2.3.1.9, 2.3.1.16), encoded by MAHDIM_08525 or MAHDIM_10125.
- Acetyl-CoA + (+)-7-Isojasmonic acid CoA <=> CoA + 3-Oxo-OPC4-CoA in the cytosol. rxn07689 (EC 2.3.1.9, 2.3.1.16), encoded by MAHDIM_08525 or MAHDIM_10125.
- Acetyl-CoA + (4Z,7Z,10Z,13Z,16Z,19Z)-Docosahexaenoyl-CoA <=> CoA + (6Z,9Z,12Z,15Z,18Z,21Z)-3-Oxotetracosahexa-6,9,12,15,18,21-enoyl-CoA in the cytosol. rxn07727 (EC 2.3.1.9, 2.3.1.16), encoded by MAHDIM_08525 or MAHDIM_10125.
- Acetyl-CoA + (4Z,7Z,10Z,13Z,16Z)-Docosapentaenoyl-CoA <=> CoA + (6Z,9Z,12Z,15Z,18Z)-3-Oxotetracosapenta-6,9,12,15,18-enoyl-CoA in the cytosol. rxn07743 (EC 2.3.1.9, 2.3.1.16), encoded by MAHDIM_08525 or MAHDIM_10125.
- CoA + 7-Methyl-3-oxo-6-octenoyl-CoA <=> Acetyl-CoA + 5-Methylhex-4-enoyl-CoA in the cytosol. 7-methyl-3-oxo-6-octenoyl-CoA:acetyl-CoA C-acyltransferase (EC 2.3.1.9, 2.3.1.16), encoded by MAHDIM_08525 or MAHDIM_10125.
- CoA + 5-Methyl-3-oxo-4-hexenoyl-CoA <=> H+ + Acetyl-CoA + Dimethylacryloyl-CoA in the cytosol. 3-methylcrotonyl-CoA:acetyl-CoA C-acyltransferase (EC 2.3.1.9, 2.3.1.16), encoded by MAHDIM_08525 or MAHDIM_10125.
- CoA + 3alpha,7alpha-Dihydroxy-5beta-24-oxocholestanoyl-CoA => Propionyl-CoA + Chenodeoxyglycocholoyl-CoA in the cytosol. acetyl-CoA C-acyltransferase, putative / 3-ketoacyl-CoA thiolase, putative (EC 2.3.1.9, 2.3.1.16), encoded by MAHDIM_08525 or MAHDIM_10125.
- CoA + 3-Oxostearoyl-CoA => H+ + Acetyl-CoA + Palmitoyl-CoA in the cytosol. 3-ketoacyl-CoA thiolase (EC 2.3.1.9, 2.3.1.16), encoded by MAHDIM_08525 or MAHDIM_10125.

Subsystem: ethylbenzene degradation (anaerobic)